Glycosaminoglycan degradation in an organism or community that the file does not name
Subsystem of BPE_RA6 (Devlin-Moyer/macaw), a genome-scale metabolic model of an organism or community that the file does not name. It holds 3 reactions and 1 gene.

1. R07809_c (R07809), EC 3.2.1.52
   H2O + G13074 <-> N-Acetyl-D-glucosamine + G01391  (system)
   Genes: BP2080

2. R10831, EC 3.2.1.52
   H2O + G00711 <-> N-Acetyl-D-glucosamine + G10008  (system)
   Genes: BP2080

3. R07810_c (R07810), EC 3.2.1.52
   H2O + G13073 <-> N-Acetyl-D-glucosamine 6-sulfate + G01391  (system)
   Genes: BP2080